Path2Models BMID000000142805: Tyrosine metabolism
Organism: Streptococcus suis S735
4 reactions and 3 genes.
The model assigns no subsystems; reactions are grouped by the KEGG pathway of their KEGG reaction, so a group may be only a fragment of its pathway. Arrows are two-way because the pipeline did not curate directions.

reaction | equation | compartment | EC | gene rule | PMID
MNXR111_i: 3,4-dihydroxyphenylethyleneglycol:NAD+ oxidoreductase | 3,4-dihydroxyphenylethyleneglycol + NAD(+) <-> H(+) + NADH(2-) + 3,4-dihydroxymandelaldehyde | intracellular | 1.1.1.1 | YYK_01215 or YYK_01220 | -
MNXR32524_i: L-tyrosine:2-oxoglutarate aminotransferase | 2-oxoglutarate + L-tyrosine zwitterion <-> 3-(4-hydroxyphenyl)pyruvate + L-glutamate | intracellular | 2.6.1.1, 2.6.1.5, 2.6.1.57, 2.6.1.9 | YYK_03660 | -
MNXR14134_i: L-Tyrosine:oxygen oxidoreductase (deaminating) | H(+) + H2O + dioxygen + L-tyrosine zwitterion <-> H(+) + NH4(+) + 3-(4-hydroxyphenyl)pyruvate + hydrogen peroxide | intracellular | 1.4.3.2 | YYK_03660 | -
MNXR18726_i: L-tyrosine:pyruvate aminotransferase | pyruvate + L-tyrosine zwitterion <-> 3-(4-hydroxyphenyl)pyruvate + L-alanine zwitterion | intracellular | 2.6.1.58 | YYK_03660 | -